1338.85 (emmamglass/PATHGENN): genome-scale metabolic model of Streptococcus intermedius
File 1338.85.sbml in the GitHub repository emmamglass/PATHGENN.

The model has 879 reactions, 968 metabolites and 635 genes. Metabolites by compartment: cytosol 929, extracellular 39.
The model file names no subsystems; reactions are grouped by the subsystem or pathway that their identifiers have in BiGG, VMH, KEGG or MetaCyc, so a group may be only a fragment of its pathway.

Subsystems (reactions, genes):
- Reactions with no subsystem: 89, 78
- Purine metabolism: 74, 69
- Pyrimidine metabolism: 65, 54
- Exchange and demand reactions: 46, 0
- Fatty acid biosynthesis: 36, 14
- Transport: 35, 0
- Glycolysis / Gluconeogenesis: 27, 41
- Cysteine and methionine metabolism: 22, 23
- Metabolism of xenobiotics by cytochrome P450: 21, 4
- Phenylalanine, tyrosine and tryptophan biosynthesis: 18, 19
- Galactose metabolism: 18, 38
- Amino sugar and nucleotide sugar metabolism: 17, 18
- Nicotinate and nicotinamide metabolism: 16, 19
- Pentose phosphate pathway: 16, 24
- Starch and sucrose metabolism: 14, 23
- Ubiquinone and other terpenoid-quinone biosynthesis: 14, 8
- Arginine and proline metabolism: 14, 16
- Alanine, aspartate and glutamate metabolism: 13, 17
- Glycine, serine and threonine metabolism: 12, 15
- Lysine biosynthesis: 12, 16
- One carbon pool by folate: 12, 11
- Pantothenate and CoA biosynthesis: 11, 12
- Biosynthesis of unsaturated fatty acids: 11, 4
- Valine, leucine and isoleucine degradation: 10, 3
- Terpenoid backbone biosynthesis: 10, 9
- Phenylalanine metabolism: 9, 10
- Porphyrin and chlorophyll metabolism: 9, 14
- Peptidoglycan biosynthesis: 9, 9
- Fructose and mannose metabolism: 9, 20
- Drug metabolism - other enzymes: 9, 14
- Glycerophospholipid metabolism: 9, 6
- Fatty acid elongation: 8, 2
- Pyruvate metabolism: 8, 16
- Glycerolipid metabolism: 7, 9
- Aminobenzoate degradation: 7, 9
- Selenocompound metabolism: 6, 20
- Streptomycin biosynthesis: 6, 12
- Folate biosynthesis: 6, 4
- Methane metabolism: 6, 6
- Pentose and glucuronate interconversions: 6, 6
- Vitamin B6 metabolism: 6, 3
- Thiamine metabolism: 6, 3
- Glutathione metabolism: 5, 6
- Drug metabolism - cytochrome P450: 4, 3
- Glyoxylate and dicarboxylate metabolism: 4, 7
- Riboflavin metabolism: 4, 12
- Tryptophan metabolism: 4, 7
- Nitrogen metabolism: 4, 7
- Sulfur metabolism: 4, 4
- Butanoate metabolism: 4, 3
- Sphingolipid metabolism: 4, 5
- Propanoate metabolism: 4, 6
- Fatty Acid Degradation: 3, 4
- D-Alanine metabolism: 3, 5
- Nitrotoluene degradation: 3, 2
- Valine, leucine and isoleucine biosynthesis: 3, 3
- Histidine metabolism: 3, 4
- D-Glutamine and D-glutamate metabolism: 3, 4
- Inositol phosphate metabolism: 3, 2
- Lipopolysaccharide biosynthesis: 2, 2
- beta-Alanine metabolism: 2, 1
- Cyanoamino acid metabolism: 2, 1
- Phenylpropanoid biosynthesis: 2, 2
- Naphthalene degradation: 2, 3
- Ascorbate and aldarate metabolism: 2, 5
- Aminoacyl-tRNA biosynthesis: 2, 5
- Carbon fixation in photosynthetic organisms: 2, 3
- Arachidonic acid metabolism: 2, 2
- Taurine and hypotaurine metabolism: 2, 3
- Biotin metabolism: 2, 2
- unsaturated, even numbered fatty acid beta-oxidation: 1, 1
- Citrate cycle (TCA cycle): 1, 3
- Phosphonate and phosphinate metabolism: 1, 1
- Chloroalkane and chloroalkene degradation: 1, 3
- Tyrosine metabolism: 1, 3
- Retinol metabolism: 1, 2
- glycerol degradation V: 1, 2
- cyclic 2,3-bisphosphoglycerate biosynthesis: 1, 1
- Steroid hormone biosynthesis: 1, 1
- Styrene degradation: 1, 3
- molybdenum cofactor biosynthesis: 1, 2
- N-Glycan biosynthesis: 1, 3
- Biosynthesis of ansamycins: 1, 2
- Glycosphingolipid biosynthesis - ganglio series: 1, 2
- enterobacterial common antigen biosynthesis: 1, 1
- Carbon fixation pathways in prokaryotes: 1, 1
- Benzoate degradation: 1, 2
- superpathway of seleno-compound metabolism: 1, 1
- lactose degradation II: 1, 1
- Caprolactam degradation: 1, 1
- Butirosin and neomycin biosynthesis: 1, 1
- S-methyl-5'-thioadenosine degradation III: 1, 1
- Synthesis and degradation of ketone bodies: 1, 1
- trehalose degradation I (low osmolarity): 1, 1
- Toluene degradation: 1, 0
- iron reduction and absorption: 1, 0
- L-cysteine degradation III: 1, 0
- purine nucleobases degradation I (anaerobic): 1, 0
- anaerobic aromatic compound degradation (Thauera aromatica): 1, 0
- heptadecane biosynthesis: 1, 0
- poly(ribitol phosphate) wall teichoic acid biosynthesis I (B. subtilis): 1, 0
- rubber biosynthesis: 1, 0
- L-lysine biosynthesis I: 1, 0
- coenzyme B/coenzyme M regeneration V (formate-dependent): 1, 0
- coenzyme B/coenzyme M regeneration II (ferredoxin-dependent): 1, 0
- C4 photosynthetic carbon assimilation cycle, NAD-ME type: 1, 0

Biomass reaction Biomass Reaction: 0.4 Protein biosynthesis + 0.15 RNA transcription + 0.05 DNA replication + 0.05 Lipid + 0.2 Cell Wall polymer + 0.2 Cofactor Pool + 20 H2O + 20 ATP => Biomass + 20 ADP + 20 Phosphate